Aliivibrio_salmonicida_A_NWS_MAG_00012_testmultiplegenomes (TheMEMOLab/SalmonMicrobialGenomeAtlas_SMGA): Urea cycle
Organism: Aliivibrio salmonicida
6 reactions and 9 genes.

1. N-acetylglutamate synthase (ACGS), EC 2.3.1.1
   Acetyl-CoA + L-glutamate -> N-acetyl-L-glutamate(2-) + Coenzyme A + proton  (cytosol)
   Genes: (Aliivibrio_salmonicida_A_NWS_MAG_00012__testmultiplegenomes.RAST.CDS.2335 or Aliivibrio_salmonicida_A_NWS_MAG_00012__testmultiplegenomes.RAST.CDS.1830) or (Aliivibrio_salmonicida_A_NWS_MAG_00012__testmultiplegenomes.RAST.CDS.1722 or Aliivibrio_salmonicida_A_NWS_MAG_00012__testmultiplegenomes.RAST.CDS.2930 or Aliivibrio_salmonicida_A_NWS_MAG_00012__testmultiplegenomes.RAST.CDS.1726)

2. Acetylornithine deacetylase, reversible (ACODAr)
   N(2)-acetyl-L-ornithine + Water <-> Acetate + Ornithine  (cytosol)
   Genes: Aliivibrio_salmonicida_A_NWS_MAG_00012__testmultiplegenomes.RAST.CDS.1834

3. ornithine carbamoyltransferase (OCBT), EC 2.1.3.3
   Carbamoyl phosphate + Ornithine <-> L-citrulline + proton + hydrogenphosphate  (cytosol)
   Genes: Aliivibrio_salmonicida_A_NWS_MAG_00012__testmultiplegenomes.RAST.CDS.52

4. Ornithine Decarboxylase (ORNDC), EC 4.1.1.17
   proton + Ornithine -> Carbon dioxide + Putrescine  (cytosol)
   Genes: Aliivibrio_salmonicida_A_NWS_MAG_00012__testmultiplegenomes.RAST.CDS.2450

5. N-acetyl-g-glutamyl-phosphate reductase (AGPR), EC 1.2.1.38
   2-acetamido-5-oxopentanoate + Nicotinamide adenine dinucleotide phosphate + hydrogenphosphate <-> N-acetyl-L-gamma-glutamyl phosphate(3-) + proton + Nicotinamide adenine dinucleotide phosphate - reduced  (cytosol)
   Genes: Aliivibrio_salmonicida_A_NWS_MAG_00012__testmultiplegenomes.RAST.CDS.1833

6. L-Glutamate 5-Semialdehyde Dehydratase (Spontaneous) (G5SADs)
   L-Glutamate 5-semialdehyde -> 1-Pyrroline-5-carboxylate + Water + proton  (cytosol)

Genes: Aliivibrio_salmonicida_A_NWS_MAG_00012__testmultiplegenomes.RAST.CDS.2335, Aliivibrio_salmonicida_A_NWS_MAG_00012__testmultiplegenomes.RAST.CDS.1830, Aliivibrio_salmonicida_A_NWS_MAG_00012__testmultiplegenomes.RAST.CDS.1722, Aliivibrio_salmonicida_A_NWS_MAG_00012__testmultiplegenomes.RAST.CDS.2930, Aliivibrio_salmonicida_A_NWS_MAG_00012__testmultiplegenomes.RAST.CDS.1726, Aliivibrio_salmonicida_A_NWS_MAG_00012__testmultiplegenomes.RAST.CDS.1834, Aliivibrio_salmonicida_A_NWS_MAG_00012__testmultiplegenomes.RAST.CDS.1833, Aliivibrio_salmonicida_A_NWS_MAG_00012__testmultiplegenomes.RAST.CDS.52, Aliivibrio_salmonicida_A_NWS_MAG_00012__testmultiplegenomes.RAST.CDS.2450